A KEGG organism pathway
Organism: Campylobacter jejuni subsp. jejuni NCTC 11168-BN148 (Prokaryotes > Bacteria > Campylobacterota > Campylobacter)
The steps and any description are KEGG's general ones. This genome's genes are matched to them by orthology.

## Reaction sequence 1
1) Glycerone phosphate <=> D-Glyceraldehyde 3-phosphate. D-Glyceraldehyde 3-phosphate <=> Glycerone phosphate (R01015, EC 5.3.1.1). Catalysed by triosephosphate isomerase (TIM): tpiA (BN148_1401c).
2) D-Glyceraldehyde 3-phosphate <=> 3-Phospho-D-glyceroyl phosphate. D-Glyceraldehyde 3-phosphate + Orthophosphate + NAD+ <=> 3-Phospho-D-glyceroyl phosphate + NADH + H+ (R01061, EC 1.2.1.12). Catalysed by glyceraldehyde 3-phosphate dehydrogenase (phosphorylating): gapA (BN148_1403c).
3) 3-Phospho-D-glyceroyl phosphate <=> 3-Phospho-D-glycerate. ATP + 3-Phospho-D-glycerate <=> ADP + 3-Phospho-D-glyceroyl phosphate (R01512, EC 2.7.2.3). Catalysed by phosphoglycerate kinase: pgk (BN148_1402c).
4) 3-Phospho-D-glycerate <=> 2-Phospho-D-glycerate. 2-Phospho-D-glycerate <=> 3-Phospho-D-glycerate (R01518, EC 5.4.2.12). Catalysed by 2,3-bisphosphoglycerate-independent phosphoglycerate mutase: pgm (BN148_0434).
5) 2-Phospho-D-glycerate <=> Phosphoenolpyruvate. 2-Phospho-D-glycerate <=> Phosphoenolpyruvate + H2O (R00658, EC 4.2.1.11). Catalysed by enolase 1/2/3: eno (BN148_1672c).
6) Phosphoenolpyruvate => Pyruvate. ATP + Pyruvate <=> ADP + Phosphoenolpyruvate (R00200, EC 2.7.1.40). Catalysed by pyruvate kinase: pyk (BN148_0392c).

## Reaction sequence 2
1) D-Fructose 6-phosphate + D-Glyceraldehyde 3-phosphate <=> D-Erythrose 4-phosphate + D-Xylulose 5-phosphate (R01067, EC 2.2.1.1). Catalysed by transketolase: tkt (BN148_1645).
2) D-Erythrose 4-phosphate + D-Fructose 6-phosphate <=> Sedoheptulose 7-phosphate + D-Glyceraldehyde 3-phosphate. Sedoheptulose 7-phosphate + D-Glyceraldehyde 3-phosphate <=> D-Erythrose 4-phosphate + D-Fructose 6-phosphate (R08575, EC 2.2.1.2). Catalysed by transaldolase: tal (BN148_0281c).
3) Sedoheptulose 7-phosphate + D-Glyceraldehyde 3-phosphate <=> D-Ribose 5-phosphate + D-Xylulose 5-phosphate (R01641, EC 2.2.1.1). Catalysed by transketolase: tkt.
4) D-Xylulose 5-phosphate <=> D-Ribulose 5-phosphate. D-Ribulose 5-phosphate <=> D-Xylulose 5-phosphate (R01529, EC 5.1.3.1). Catalysed by ribulose-phosphate 3-epimerase: rep (BN148_0451).
5) D-Ribulose 5-phosphate <=> D-Ribose 5-phosphate. D-Ribose 5-phosphate <=> D-Ribulose 5-phosphate (R01056, EC 5.3.1.6). Catalysed by ribose 5-phosphate isomerase B: rpiB (BN148_0925).

## Reaction sequence 3
1) 3-Phospho-D-glycerate => 3-Phosphonooxypyruvate. 3-Phospho-D-glycerate + NAD+ <=> 3-Phosphonooxypyruvate + NADH + H+ (R01513, EC 1.1.1.95). Catalysed by D-3-phosphoglycerate dehydrogenase / 2-oxoglutarate reductase: serA (BN148_0891c).
2) 3-Phosphonooxypyruvate => O-Phospho-L-serine. O-Phospho-L-serine + 2-Oxoglutarate <=> 3-Phosphonooxypyruvate + L-Glutamate (R04173, EC 2.6.1.52). Catalysed by phosphoserine aminotransferase: serC (BN148_0326).
3) O-Phospho-L-serine => L-Serine. O-Phospho-L-serine + H2O <=> L-Serine + Orthophosphate (R00582, EC 3.1.3.3). Catalysed by phosphoserine phosphatase: serB (BN148_0282c).

## Reaction sequence 4
1) Oxaloacetate + Acetyl-CoA <=> Citrate. Citrate + CoA <=> Acetyl-CoA + H2O + Oxaloacetate (R00351, EC 2.3.3.1). Catalysed by citrate synthase: gltA (BN148_1682c).
2) Citrate => Isocitrate. Citrate <=> cis-Aconitate + H2O (R01325, EC 4.2.1.3). Catalysed by aconitate hydratase 2 / 2-methylisocitrate dehydratase: acnB (BN148_0835c). Then: Isocitrate <=> cis-Aconitate + H2O (R01900, EC 4.2.1.3). Catalysed by aconitate hydratase 2 / 2-methylisocitrate dehydratase: acnB. Alternatively: Citrate <=> Isocitrate (R01324, EC 4.2.1.3). Catalysed by aconitate hydratase 2 / 2-methylisocitrate dehydratase: acnB.
3) Isocitrate => 2-Oxoglutarate. Isocitrate + NADP+ <=> Oxalosuccinate + NADPH + H+ (R01899, EC 1.1.1.42). Catalysed by isocitrate dehydrogenase: icd (BN148_0531). Then: Oxalosuccinate <=> 2-Oxoglutarate + CO2 (R00268, EC 1.1.1.42). Catalysed by isocitrate dehydrogenase: icd. Alternatively: Isocitrate + NADP+ <=> 2-Oxoglutarate + CO2 + NADPH + H+ (R00267, EC 1.1.1.42). Catalysed by isocitrate dehydrogenase: icd.

## Reaction sequence 5
1) L-Serine => O-Acetyl-L-serine. L-Serine + Acetyl-CoA <=> O-Acetyl-L-serine + CoA (R00586, EC 2.3.1.30). Catalysed by serine O-acetyltransferase: cysE (BN148_0763c).
2) O-Acetyl-L-serine + Hydrogen sulfide => L-Cysteine. O-Acetyl-L-serine + Hydrogen sulfide <=> L-Cysteine + Acetate (R00897, EC 2.5.1.47). Catalysed by cysteine synthase: cysM (BN148_0912c).

## Reaction sequence 6
1) Acetyl-CoA <=> Acetyl phosphate. Acetyl-CoA + Orthophosphate <=> CoA + Acetyl phosphate (R00230, EC 2.3.1.8). Catalysed by phosphate acetyltransferase: pta (BN148_0688).
2) Acetyl phosphate <=> Acetate. ATP + Acetate <=> ADP + Acetyl phosphate (R00315, EC 2.7.2.1). Catalysed by acetate kinase: ackA (BN148_0689).

## Reaction sequence 7 (genes listed for only part of it)
1) CO2 + D-Ribulose 1,5-bisphosphate => 3-Phospho-D-glycerate. Reaction R00024. No gene is listed for this step.
2) 3-Phospho-D-glycerate <=> 3-Phospho-D-glyceroyl phosphate. Reaction R01512 (pgk), as in step 3 of reaction sequence 1.
3) 3-Phospho-D-glyceroyl phosphate <=> D-Glyceraldehyde 3-phosphate. Reaction R01061 (gapA), as in step 2 of reaction sequence 1.
4) D-Glyceraldehyde 3-phosphate <=> Glycerone phosphate. Reaction R01015 (tpiA), as in step 1 of reaction sequence 1.
5) D-Glyceraldehyde 3-phosphate + Glycerone phosphate <=> D-Fructose 1,6-bisphosphate. D-Fructose 1,6-bisphosphate <=> Glycerone phosphate + D-Glyceraldehyde 3-phosphate (R01068, EC 4.1.2.13). Catalysed by fructose-bisphosphate aldolase, class II: fba (BN148_0597).
6) D-Fructose 1,6-bisphosphate => D-Fructose 6-phosphate. D-Fructose 1,6-bisphosphate + H2O <=> D-Fructose 6-phosphate + Orthophosphate (R00762, EC 3.1.3.11). Catalysed by fructose-1,6-bisphosphatase I: fbp (BN148_0840c).
7) D-Fructose 6-phosphate + D-Glyceraldehyde 3-phosphate <=> D-Erythrose 4-phosphate + D-Xylulose 5-phosphate. Reaction R01067 (tkt), as in step 1 of reaction sequence 2.
8) D-Erythrose 4-phosphate + Glycerone phosphate => Sedoheptulose 1,7-bisphosphate. Sedoheptulose 1,7-bisphosphate <=> Glycerone phosphate + D-Erythrose 4-phosphate (R01829, EC 4.1.2.13). Catalysed by fructose-bisphosphate aldolase, class II: fba.
9) From the product of step 7: D-Erythrose 4-phosphate + D-Fructose 6-phosphate <=> Sedoheptulose 7-phosphate + D-Glyceraldehyde 3-phosphate. Reaction R08575 (tal), as in step 2 of reaction sequence 2.
10) From the product of step 8: Sedoheptulose 1,7-bisphosphate => Sedoheptulose 7-phosphate. Reaction R01845. No gene is listed for this step.
11) Sedoheptulose 7-phosphate + D-Glyceraldehyde 3-phosphate <=> D-Ribose 5-phosphate + D-Xylulose 5-phosphate. Reaction R01641 (tkt), as in step 3 of reaction sequence 2.
12) D-Ribose 5-phosphate <=> D-Ribulose 5-phosphate. Reaction R01056 (rpiB), as in step 5 of reaction sequence 2.
13) From the product of step 11: D-Xylulose 5-phosphate <=> D-Ribulose 5-phosphate. Reaction R01529 (rep), as in step 4 of reaction sequence 2.
14) D-Ribulose 5-phosphate => D-Ribulose 1,5-bisphosphate. Reaction R01523. No gene is listed for this step.

## Reaction sequence 8 (genes listed for only part of it)
1) Acetyl-CoA + Oxaloacetate <=> Citrate. Reaction R00351 (gltA), as in step 1 of reaction sequence 4.
2) Citrate => Isocitrate. Reaction R01325 (acnB), as in step 2 of reaction sequence 4. Then: Reaction R01900 (acnB), as in step 2 of reaction sequence 4. Alternatively: Reaction R01324 (acnB), as in step 2 of reaction sequence 4.
3) Isocitrate => 2-Oxoglutarate. Reaction R01899 (icd), as in step 3 of reaction sequence 4. Then: Reaction R00268 (icd), as in step 3 of reaction sequence 4. Alternatively: Reaction R00267 (icd), as in step 3 of reaction sequence 4.
4) 2-Oxoglutarate + Enzyme N6-(lipoyl)lysine => [Dihydrolipoyllysine-residue succinyltransferase] S-succinyldihydrolipoyllysine. Reaction R00621 then R03316 or R01700. No gene is listed for this step.
5) [Dihydrolipoyllysine-residue succinyltransferase] S-succinyldihydrolipoyllysine => Succinyl-CoA + Enzyme N6-(dihydrolipoyl)lysine. Reaction R02570. No gene is listed for this step.
6) Enzyme N6-(dihydrolipoyl)lysine => Enzyme N6-(lipoyl)lysine. Reaction R07618. No gene is listed for this step.
Alternative to steps 4-5: 2-Oxoglutarate <=> Succinyl-CoA. 2 Reduced ferredoxin + Succinyl-CoA + CO2 + 2 H+ <=> 2 Oxidized ferredoxin + 2-Oxoglutarate + CoA (R01197, EC 1.2.7.11, 1.2.7.3). Catalysed by 2-oxoglutarate/2-oxoacid ferredoxin oxidoreductase subunit alpha: oorA (BN148_0536); 2-oxoglutarate/2-oxoacid ferredoxin oxidoreductase subunit beta: oorB (BN148_0537); 2-oxoglutarate ferredoxin oxidoreductase subunit delta: oorD (BN148_0535); 2-oxoglutarate ferredoxin oxidoreductase subunit gamma: oorC (BN148_0538).
7) Succinyl-CoA <=> Succinate. ATP + Succinate + CoA <=> ADP + Orthophosphate + Succinyl-CoA (R00405, EC 6.2.1.5). Catalysed by succinyl-CoA synthetase alpha subunit: sucD (BN148_0534); succinyl-CoA synthetase beta subunit: sucC (BN148_0533).
8) Succinate <=> Fumarate. Quinone + Succinate <=> Hydroquinone + Fumarate (R02164, EC 1.3.5.1). Catalysed by succinate dehydrogenase iron-sulfur subunit: sdhB (BN148_0438); succinate dehydrogenase cytochrome b subunit: sdhC (BN148_0439).
9) Fumarate <=> (S)-Malate. (S)-Malate <=> Fumarate + H2O (R01082, EC 4.2.1.2). Catalysed by fumarate hydratase, class II: fumC (BN148_1364c).
10) (S)-Malate => Oxaloacetate. (S)-Malate + NAD+ <=> Oxaloacetate + NADH + H+ (R00342, EC 1.1.1.37). Catalysed by malate dehydrogenase: mdh (BN148_0532). Alternatively: (S)-Malate + Quinone <=> Oxaloacetate + Hydroquinone (R00361, EC 1.1.5.4). Catalysed by malate dehydrogenase (quinone): mqo (BN148_0393c).

## Reaction sequence 9 (genes listed for only part of it)
1) Acetyl-CoA <=> Pyruvate. 2 Reduced ferredoxin + Acetyl-CoA + CO2 + 2 H+ <=> 2 Oxidized ferredoxin + Pyruvate + CoA (R01196, EC 1.2.7.1, 1.2.7.11). Catalysed by 2-oxoglutarate/2-oxoacid ferredoxin oxidoreductase subunit alpha: oorA; 2-oxoglutarate/2-oxoacid ferredoxin oxidoreductase subunit beta: oorB; pyruvate-ferredoxin/flavodoxin oxidoreductase: BN148_1476c. Alternatively: Pyruvate + CoA + Oxidized flavodoxin <=> Acetyl-CoA + CO2 + Reduced flavodoxin (R10866, EC 1.2.8.1). Catalysed by pyruvate-ferredoxin/flavodoxin oxidoreductase: BN148_1476c.
2) Pyruvate => Phosphoenolpyruvate. Reaction R00199 or R00206. No gene is listed for this step.
3) Phosphoenolpyruvate => Oxaloacetate. Reaction R00345. No gene is listed for this step.
Alternative to steps 2-3: Pyruvate => Oxaloacetate. ATP + Pyruvate + HCO3- <=> ADP + Orthophosphate + Oxaloacetate (R00344, EC 6.4.1.1). Catalysed by pyruvate carboxylase subunit A: pycA (BN148_1037c); pyruvate carboxylase subunit B: pycB (BN148_0933c).
4) Oxaloacetate <=> (S)-Malate. Reaction R00342 (mdh), as in step 10 of reaction sequence 8.
5) (S)-Malate <=> Fumarate. Reaction R01082 (fumC), as in step 9 of reaction sequence 8.
6) Fumarate <=> Succinate. Reaction R02164 (sdhB, sdhC), as in step 8 of reaction sequence 8.
7) Succinate <=> Succinyl-CoA. Reaction R00405 (sucD, sucC), as in step 7 of reaction sequence 8.
8) Succinyl-CoA <=> 2-Oxoglutarate. Reaction R01197 (oorA, oorB, oorD, oorC), as in the alternative to steps 4-5 of reaction sequence 8.
9) 2-Oxoglutarate <=> Isocitrate. Reaction R00267 (icd), as in step 3 of reaction sequence 4.
10) Isocitrate => cis-Aconitate. Reaction R01900 (acnB), as in step 2 of reaction sequence 4.
11) cis-Aconitate => Citrate. Reaction R01325 (acnB), as in step 2 of reaction sequence 4.
12) Citrate => (3S)-Citryl-CoA. Reaction R01322. No gene is listed for this step.
13) (3S)-Citryl-CoA => Oxaloacetate + Acetyl-CoA. Reaction R00354. No gene is listed for this step.

## Further reactions
Acetyl-CoA => Malonyl-CoA. ATP + Acetyl-CoA + HCO3- <=> ADP + Orthophosphate + Malonyl-CoA (R00742, EC 6.4.1.2). Catalysed by acetyl-CoA carboxylase, biotin carboxylase subunit: accC (BN148_1290c); acetyl-CoA carboxylase carboxyl transferase subunit alpha: accA (BN148_0443); acetyl-CoA carboxylase carboxyl transferase subunit beta: accD (BN148_0127c); acetyl-CoA carboxylase biotin carboxyl carrier protein: accB (BN148_1291c).
alpha-D-Glucose 6-phosphate <=> D-Fructose 6-phosphate (R13199, EC 5.3.1.9). Catalysed by glucose-6-phosphate isomerase: pgi (BN148_1535c).
Hydrogen peroxide => Oxygen. 2 Hydrogen peroxide <=> Oxygen + 2 H2O (R00009, EC 1.11.1.6). Catalysed by catalase: katA (BN148_1385).
Glycine => L-Serine. 5,10-Methylenetetrahydrofolate + Glycine + H2O <=> Tetrahydrofolate + L-Serine (R00945, EC 2.1.2.1). Catalysed by glycine hydroxymethyltransferase: glyA (BN148_0402).
Acetate => Acetyl-CoA. ATP + Acetate + CoA <=> AMP + Diphosphate + Acetyl-CoA (R00235, EC 6.2.1.1). Catalysed by acetyl-CoA synthetase: acs (BN148_1537c).
10-Formyltetrahydrofolate => 5,10-Methenyltetrahydrofolate. 5,10-Methenyltetrahydrofolate + H2O <=> 10-Formyltetrahydrofolate + H+ (R01655, EC 3.5.4.9). Catalysed by methylenetetrahydrofolate dehydrogenase (NADP+) / methenyltetrahydrofolate cyclohydrolase: folD (BN148_0855).
5,10-Methenyltetrahydrofolate => 5,10-Methylenetetrahydrofolate. 5,10-Methylenetetrahydrofolate + NADP+ <=> 5,10-Methenyltetrahydrofolate + NADPH (R01220, EC 1.5.1.5). Catalysed by methylenetetrahydrofolate dehydrogenase (NADP+) / methenyltetrahydrofolate cyclohydrolase: folD.
5,10-Methylenetetrahydrofolate => 5-Methyltetrahydrofolate. 5-Methyltetrahydrofolate + NAD+ <=> 5,10-Methylenetetrahydrofolate + NADH + H+ (R07168, EC 1.5.1.54). Catalysed by methylenetetrahydrofolate reductase (NADH): metF (BN148_1202).
Oxaloacetate => Phosphoenolpyruvate. ATP + Oxaloacetate <=> ADP + Phosphoenolpyruvate + CO2 (R00341, EC 4.1.1.49). Catalysed by phosphoenolpyruvate carboxykinase (ATP): pckA (BN148_0932c).
(S)-Malate <=> Pyruvate + CO2. (S)-Malate + NADP+ <=> Pyruvate + CO2 + NADPH + H+ (R00216, EC 1.1.1.40). Catalysed by malate dehydrogenase (oxaloacetate-decarboxylating)(NADP+): BN148_1287c.
D-Ribose 5-phosphate <=> 5-Phospho-alpha-D-ribose 1-diphosphate. ATP + D-Ribose 5-phosphate <=> AMP + 5-Phospho-alpha-D-ribose 1-diphosphate (R01049, EC 2.7.6.1). Catalysed by ribose-phosphate pyrophosphokinase: prsA (BN148_0918c).
(Z)-But-2-ene-1,2,3-tricarboxylate <=> (2S,3R)-3-Hydroxybutane-1,2,3-tricarboxylate. (2S,3R)-3-Hydroxybutane-1,2,3-tricarboxylate <=> (Z)-But-2-ene-1,2,3-tricarboxylate + H2O (R04425, EC 4.2.1.99). Catalysed by aconitate hydratase 2 / 2-methylisocitrate dehydratase: acnB.
alpha-D-Glucose 6-phosphate <=> beta-D-Fructose 6-phosphate (R02740, EC 5.3.1.9). Catalysed by glucose-6-phosphate isomerase: pgi.
L-Serine => Ammonia + Pyruvate. L-Serine <=> Pyruvate + Ammonia (R00220, EC 4.3.1.17, 4.3.1.19). Catalysed by L-serine dehydratase: sdaA (BN148_1624c); threonine dehydratase: ilvA (BN148_0828c).
Formate => CO2. Formate + NAD+ <=> H+ + CO2 + NADH (R00519, EC 1.17.1.9). Catalysed by formate dehydrogenase iron-sulfur subunit: fdhB (BN148_1510c); formate dehydrogenase subunit gamma: fdhC (BN148_1509c).

This pathway is Carbon metabolism - Campylobacter jejuni subsp. jejuni NCTC 11168-BN148.
KEGG pathway cjb01200
Class: Pathway map

Carbon metabolism is the most basic aspect of life. This map presents an overall view of central carbon metabolism, where the number of carbons is shown for each compound denoted by a circle, excluding a cofactor (CoA, CoM, THF, or THMPT) that is replaced by an asterisk. The map contains carbon utilization pathways of glycolysis (map00010), pentose phosphate pathway (map00030), and citrate cycle (map00020), and six known carbon fixation pathways (map00710 and map00720) as well as some pathways of methane metabolism (map00680). The six carbon fixation pathways are: (1) reductive pentose phosphate cycle (Calvin cycle) in plants and cyanobacteria that perform oxygenic photosynthesis, (2) reductive citrate cycle in photosynthetic green sulfur bacteria and some chemolithoautotrophs, (3) 3-hydroxypropionate bi-cycle in photosynthetic green nonsulfur bacteria, two variants of 4-hydroxybutyrate pathways in Crenarchaeota called (4) hydroxypropionate-hydroxybutyrate cycle and (5) dicarboxylate-hydroxybutyrate cycle, and (6) reductive acetyl-CoA pathway in methanogenic bacteria.

## Modules complete in this genome
Serine biosynthesis, glycerate-3P => serine (M00020)
Cysteine biosynthesis, serine => cysteine (M00021)
Citrate cycle, first carbon oxidation, oxaloacetate => 2-oxoglutarate (M00010)
Glycolysis, core module involving three-carbon compounds (M00002)
PRPP biosynthesis, ribose-5P => PRPP (M00005)
Pentose phosphate pathway, non-oxidative phase, fructose-6P => ribose-5P (M00007)
Phosphate acetyltransferase-acetate kinase pathway, acetyl-CoA => acetate (M00579)
Pyruvate oxidation, pyruvate => acetyl-CoA (M00307)
